A KEGG organism pathway
Organism: Staphylococcus aureus subsp. aureus ED133 (Prokaryotes > Bacteria > Bacilli > Staphylococcus)
Genes are placed on KEGG's reference pathway by orthology. The organism may not use every step.

## Reactions
* (S)-3-Hydroxyhexadecanoyl-CoA <=> 3-Oxopalmitoyl-CoA. (S)-3-Hydroxyhexadecanoyl-CoA + NAD+ <=> 3-Oxopalmitoyl-CoA + NADH + H+ (R04737, EC 1.1.1.35). Catalysed by 3-hydroxyacyl-CoA dehydrogenase: SAOV_0169.
* 3-Oxopalmitoyl-CoA <=> Tetradecanoyl-CoA + Acetyl-CoA. Tetradecanoyl-CoA + Acetyl-CoA <=> CoA + 3-Oxopalmitoyl-CoA (R03991, EC 2.3.1.16). Catalysed by acetyl-CoA acyltransferase: SAOV_0168.
* (S)-3-Hydroxytetradecanoyl-CoA <=> 3-Oxotetradecanoyl-CoA. (S)-3-Hydroxytetradecanoyl-CoA + NAD+ <=> 3-Oxotetradecanoyl-CoA + NADH (R04739, EC 1.1.1.35). Catalysed by 3-hydroxyacyl-CoA dehydrogenase: SAOV_0169.
* 3-Oxotetradecanoyl-CoA <=> Lauroyl-CoA + Acetyl-CoA. Lauroyl-CoA + Acetyl-CoA <=> CoA + 3-Oxotetradecanoyl-CoA (R03858, EC 2.3.1.16). Catalysed by acetyl-CoA acyltransferase: SAOV_0168.
* (S)-3-Hydroxydodecanoyl-CoA <=> 3-Oxododecanoyl-CoA. (S)-3-Hydroxydodecanoyl-CoA + NAD+ <=> 3-Oxododecanoyl-CoA + NADH + H+ (R04741, EC 1.1.1.35). Catalysed by 3-hydroxyacyl-CoA dehydrogenase: SAOV_0169.
* 3-Oxododecanoyl-CoA <=> Decanoyl-CoA + Acetyl-CoA. Decanoyl-CoA + Acetyl-CoA <=> CoA + 3-Oxododecanoyl-CoA (R04742, EC 2.3.1.16). Catalysed by acetyl-CoA acyltransferase: SAOV_0168.
* (S)-Hydroxydecanoyl-CoA <=> 3-Oxodecanoyl-CoA. (S)-Hydroxydecanoyl-CoA + NAD+ <=> 3-Oxodecanoyl-CoA + NADH + H+ (R04743, EC 1.1.1.35). Catalysed by 3-hydroxyacyl-CoA dehydrogenase: SAOV_0169.
* 3-Oxodecanoyl-CoA <=> Octanoyl-CoA + Acetyl-CoA. Octanoyl-CoA + Acetyl-CoA <=> CoA + 3-Oxodecanoyl-CoA (R03778, EC 2.3.1.16). Catalysed by acetyl-CoA acyltransferase: SAOV_0168.
* (S)-3-Hydroxyoctanoyl-CoA <=> 3-Oxooctanoyl-CoA. (S)-3-Hydroxyoctanoyl-CoA + NAD+ <=> 3-Oxooctanoyl-CoA + NADH + H+ (R04745, EC 1.1.1.35). Catalysed by 3-hydroxyacyl-CoA dehydrogenase: SAOV_0169.
* 3-Oxooctanoyl-CoA <=> Hexanoyl-CoA + Acetyl-CoA. Hexanoyl-CoA + Acetyl-CoA <=> CoA + 3-Oxooctanoyl-CoA (R04747, EC 2.3.1.16). Catalysed by acetyl-CoA acyltransferase: SAOV_0168.
* (S)-Hydroxyhexanoyl-CoA <=> 3-Oxohexanoyl-CoA. (S)-Hydroxyhexanoyl-CoA + NAD+ <=> 3-Oxohexanoyl-CoA + NADH + H+ (R04748, EC 1.1.1.35). Catalysed by 3-hydroxyacyl-CoA dehydrogenase: SAOV_0169.
* 3-Oxohexanoyl-CoA <=> Butanoyl-CoA + Acetyl-CoA. Acetyl-CoA + Butanoyl-CoA <=> CoA + 3-Oxohexanoyl-CoA (R01177, EC 2.3.1.16, 2.3.1.9). Catalysed by acetyl-CoA C-acetyltransferase: SAOV_0378, SAOV_0610; acetyl-CoA acyltransferase: SAOV_0168.
* (S)-3-Hydroxybutanoyl-CoA <=> Acetoacetyl-CoA. (S)-3-Hydroxybutanoyl-CoA + NAD+ <=> Acetoacetyl-CoA + NADH + H+ (R01975, EC 1.1.1.35). Catalysed by 3-hydroxyacyl-CoA dehydrogenase: SAOV_0169.
* Acetoacetyl-CoA <=> Acetyl-CoA. 2 Acetyl-CoA <=> CoA + Acetoacetyl-CoA (R00238, EC 2.3.1.16, 2.3.1.9). Catalysed by acetyl-CoA C-acetyltransferase: SAOV_0378, SAOV_0610; acetyl-CoA acyltransferase: SAOV_0168.
* Hexadecanoic acid <=> Palmitoyl-CoA. ATP + Hexadecanoic acid + CoA <=> AMP + Palmitoyl-CoA + Diphosphate (R01280, EC 6.2.1.3). Catalysed by long-chain-fatty-acid---CoA ligase: SAOV_0171.
* Glutaryl-CoA => Crotonoyl-CoA. Glutaryl-CoA + FAD <=> FADH2 + Crotonoyl-CoA + CO2 (R02487, EC 1.3.8.6). Catalysed by glutaryl-CoA dehydrogenase: SAOV_0170.
* Primary alcohol <=> Aldehyde. Primary alcohol + NAD+ <=> Aldehyde + NADH + H+ (R00623, EC 1.1.1.1). Catalysed by acetaldehyde dehydrogenase / alcohol dehydrogenase: SAOV_0095; alcohol dehydrogenase, propanol-preferring: SAOV_0640.
* Aldehyde <=> Fatty acid. Aldehyde + NAD+ + H2O <=> Fatty acid + NADH + H+ (R00631, EC 1.2.1.3). Catalysed by aldehyde dehydrogenase (NAD+): aldA1 (SAOV_0114), SAOV_2163c.

This pathway is Fatty acid degradation - Staphylococcus aureus subsp. aureus ED133.
KEGG pathway sue00071
Class: Metabolism > Lipid metabolism

## Modules complete in this genome
* beta-Oxidation, acyl-CoA synthesis (M00086)
